Sulfur cycle - Lactobacillus acidophilus FSI4
KEGG pathway laf01320
Organism: Lactobacillus acidophilus FSI4 (Prokaryotes > Bacteria > Bacilli > Lactobacillus)
Derived from the reference map by orthology, which does not show that the pathway is active here.
Class: Pathway map

[Reactions]
- Hydrogen sulfide => L-Cysteine. O-Acetyl-L-serine + Hydrogen sulfide <=> L-Cysteine + Acetate (R00897, EC 2.5.1.47). Catalysed by cysteine synthase: SD55_1233.

[Modules complete in this genome]
- Cysteine biosynthesis, serine => cysteine (M00021)
